One subsystem of AGORA2 Acinetobacter baumannii OIFC099, a genome-scale metabolic model of Acinetobacter baumannii OIFC099, version 2.01: 17 reactions and 19 genes.

reaction | equation | compartment | EC | gene rule | PMID
ATP phosphoribosyltransferase | ATP + 5-Phospho-alpha-D-ribose 1-diphosphate => Diphosphate + 1-(5-Phosphoribosyl)-ATP | cytosol | 2.4.2.17 | 903930.3.3382_2.peg | -
phosphoribosyl-ATP pyrophosphatase | H2O + 1-(5-Phosphoribosyl)-ATP => H+ + Diphosphate + 1-(5-Phosphoribosyl)-AMP | cytosol | 3.6.1.31 | 903930.3.1855_5_4.peg | -
phosphoribosyl-AMP cyclohydrolase | H2O + 1-(5-Phosphoribosyl)-AMP => 1-(5-Phosphoribosyl)-5-[(5-phosphoribosylamino)methylideneamino]imidazole-4-carboxamide | cytosol | 3.5.4.19 | 903930.3.1855_5_4.peg | -
1-(5-phosphoribosyl)-5-[(5-phosphoribosylamino)methylideneamino)imidazole-4-carboxamide isomerase | 1-(5-Phosphoribosyl)-5-[(5-phosphoribosylamino)methylideneamino]imidazole-4-carboxamide <=> 5-[(5-phospho-1-deoxyribulos-1-ylamino)methylideneamino]-1-(5-phosphoribosyl)imidazole-4-carboxamide | cytosol | 5.3.1.16 | 903930.3.198_6.peg | -
Imidazole-glycerol-3-phosphate synthase | L-glutamine + 5-[(5-phospho-1-deoxyribulos-1-ylamino)methylideneamino]-1-(5-phosphoribosyl)imidazole-4-carboxamide => 5-Amino-1-(5-Phospho-D-ribosyl)imidazole-4-carboxamide + D-erythro-1-(Imidazol-4-yl)glycerol 3-phosphate + L-glutamate + H+ | cytosol | 2.4.2.- | 903930.3.195_7.peg | -
imidazoleglycerol-phosphate dehydratase | D-erythro-1-(Imidazol-4-yl)glycerol 3-phosphate => H2O + 3-(Imidazol-4-yl)-2-oxopropyl phosphate | cytosol | 4.2.1.19 | 903930.3.194_8.peg | -
Histidinol-phosphate aminotransferase (EC 2.6.1.9) | 2-Oxoglutarate + L-Histidinol phosphate <=> L-glutamate + 3-(Imidazol-4-yl)-2-oxopropyl phosphate | cytosol | 2.6.1.9 | 903930.3.1783_9.peg | -
histidinol-phosphatase | H2O + L-Histidinol phosphate => L-Histidinol + phosphate | cytosol | 3.1.3.15 | - | -
histidinol dehydrogenase | H2O + L-Histidinol + 2 NAD+ => 3 H+ + L-histidine + 2 NADH | cytosol | 1.1.1.23 | 903930.3.1782_15.peg | -
Histidase | L-histidine => Ammonium + Urocanate | cytosol | 4.3.1.3 | ACIN5099_RS10130 | -
Urocanase | H2O + Urocanate => 4-Imidazolone-5-propanoate | cytosol | 4.2.1.49 | ACIN5099_RS10135 | -
Imidazolonepropionase | 4-Imidazolone-5-propanoate + H2O => N-Formimidoyl-L-glutamate + H+ | cytosol | 3.5.2.7 | ACIN5099_RS10120 | -
formimidoylglutamase | N-Formimidoyl-L-glutamate + H2O + H+ => Formamide + L-glutamate | cytosol | 3.5.3.8 | ACIN5099_RS10115 | -
L-histidinol:NAD+ oxidoreductase | L-Histidinol + NAD+ <=> H+ + L-Histidinal + NADH | cytosol | - | ACIN5099_RS13355 | -
L-histidinal:NAD+ oxidoreductase | H2O + L-Histidinal + NAD+ => 2 H+ + L-histidine + NADH | cytosol | - | ACIN5099_RS13355 | -
Imidazole Acetaldeyde Dehydrogenase | H2O + imidazole-4-acetaldehyde + NAD+ => 2 H+ + imidazol-4-ylacetate + NADH | cytosol | 1.2.1.3 | ACIN5099_RS14240 or ACIN5099_RS15490 or ACIN5099_RS07605 or ACIN5099_RS17775 or ACIN5099_RS08570 | -
iad[c] amidohydrolase | H2O + Indole-3-acetamide => indole-3-acetate + Ammonium | cytosol | 3.5.1.4 | ACIN5099_RS08025 or ACIN5099_RS20025 | -

Subsystem: Histidine metabolism